Aminobenzoate degradation in Collinsella aerofaciens (metagenomic species pangenome msp_1244)
Subsystem of Gut microbiome atlas model msp_1244, a genome-scale metabolic model of Collinsella aerofaciens (metagenomic species pangenome msp_1244). It holds 4 reactions.
The model file names no subsystems; reactions are grouped by the subsystem or pathway that their identifiers have in BiGG, VMH, KEGG or MetaCyc, so a group may be only a fragment of its pathway.

1. 4-Hydroxybenzoate carboxy-lyase, EC 4.1.1.61
   H+ + 4-Hydroxybenzoate → CO2 + Phenol  (cytosol)

2. Benzoyl phosphate phosphohydrolase, EC 3.6.1.7
   H2O + Benzoyl phosphate → Phosphate + 2 H+ + Benzoate  (cytosol)

3. 4-Nitrophenyl phosphate phosphohydrolase, EC 3.1.3.1, 3.1.3.2, 3.1.3.41
   H2O + 4-Nitrophenyl phosphate → Phosphate + H+ + PNP  (cytosol)

4. vanillate:oxygen oxidoreductase (demethylating), EC 1.14.13.82
   NADH + O2 + H+ + Vanillate → H2O + NAD + Formaldehyde + Protocatechuate  (cytosol)